One subsystem of Model Exported from COBRA Toolbox (emilpaulitz/PCM), a genome-scale metabolic model of Arabidopsis thaliana: 4 reactions and 6 genes.

- H2O, water + 2 Adenosine 5-triphosphate + Glutamine + Bicarbonate → 2 Adenosine 5-diphosphate + Orthophosphate + Glutamate + 2 H+, proton + Carbamoyl phosphate in the chloroplast. CBP synthase (EC 6.3.5.5), encoded by lcl_NC_052357.1_prot_XP_038899248.1_1839 and CARA.
- N-(L-Arginino)succinate ⇌ L-Arginine + 2 H+, proton + Fumarate in the chloroplast. 2-(Nomega-L-arginino)succinate arginine-lyase (fumarate-forming) (EC 4.3.2.1), encoded by LOC120087331.
- L-Ornithine + Carbamoyl phosphate ⇌ Orthophosphate + L-Citrulline in the chloroplast. Carbamoyl-phosphate:L-ornithine carbamoyltransferase (EC 2.1.3.3), encoded by LOC120086832.
- Adenosine 5-triphosphate + Aspartate + L-Citrulline → Diphosphate, Pyrophosphate + Adenosine 5-monophosphate + N-(L-Arginino)succinate in the chloroplast. L-Citrulline:L-aspartate ligase (AMP-forming) (EC 6.3.4.5), encoded by lcl_NC_052349.1_prot_XP_038878169.1_2833 or lcl_NC_052350.1_prot_XP_038879343.1_535.

Subsystem: MetaCyc:L-arginine biosynthesis I (via L-ornithine)